One subsystem of AGORA2 Bacillus cereus VDM006, a genome-scale metabolic model of Bacillus cereus VDM006, version 2.01: 127 reactions and 42 genes (part 1 of 2).

1. 2-methylpropionyl-ACPmalonyl-[acyl-carrier-protein] C-acyltransferase (decarboxylating), EC 2.3.1.41
   2-methylpropionyl-ACP,isobutyryl-ACP + proton + Malonyl-[acyl-carrier protein] → 4-methyl-3-oxo-pentanoyl-ACP + acyl carrier protein + Carbon dioxide  (cytosol)
   Genes: (KOW_RS05520 or KOW_RS15125) and (KOW_RS05515 or KOW_RS16565)

2. 4-methyl-3-oxo-pentanoyl-ACPNADP+ oxidoreductase, EC 1.1.1.100
   4-methyl-3-oxo-pentanoyl-ACP + proton + Nicotinamide adenine dinucleotide phosphate - reduced ⇌ 4-methyl-3-hydroxy-pentanoyl-ACP + Nicotinamide adenine dinucleotide phosphate  (cytosol)
   Genes: KOW_RS17425 or KOW_RS25885 or KOW_RS11790 or KOW_RS08060 or KOW_RS19430 or KOW_RS23160 or KOW_RS05125 or KOW_RS09830 or KOW_RS09395

3. 3-methylbutanoyl-ACPmalonyl-[acyl-carrier-protein] C-acyltransferase (decarboxylating), EC 2.3.1.41
   3-methylbutanoyl-ACP,isovaleryl-ACP + proton + Malonyl-[acyl-carrier protein] → 5-methyl-3-oxo-hexanoyl-ACP + acyl carrier protein + Carbon dioxide  (cytosol)
   Genes: (KOW_RS05520 or KOW_RS15125) and (KOW_RS16565 or KOW_RS05515)

4. 5-methyl-3-oxo-hexanoyl-ACPNADP+ oxidoreductase, EC 1.1.1.100
   5-methyl-3-oxo-hexanoyl-ACP + proton + Nicotinamide adenine dinucleotide phosphate - reduced ⇌ 5-methyl-3-hydroxy-hexanoyl-ACP + Nicotinamide adenine dinucleotide phosphate  (cytosol)
   Genes: KOW_RS09395 or KOW_RS09830 or KOW_RS05125 or KOW_RS23160 or KOW_RS08060 or KOW_RS19430 or KOW_RS25885 or KOW_RS11790 or KOW_RS17425

5. 5-methyl-3-hydroxy-hexanoyl-ACP hydro-lyase, EC 4.2.1.59
   5-methyl-3-hydroxy-hexanoyl-ACP → 5-methyl-trans-hex-2-enoyl-ACP + Water  (cytosol)

6. 5-methyl-trans-hex-2-enoyl-ACPNAD+ oxidoreductase (A-specific), EC 1.3.1.9
   5-methyl-trans-hex-2-enoyl-ACP + proton + Nicotinamide adenine dinucleotide - reduced → 5-methyl-hexanoyl-ACP + Nicotinamide adenine dinucleotide  (cytosol)
   Genes: KOW_RS05690

7. 5-methyl-hexanoyl-ACPmalonyl-[acyl-carrier-protein] C-acyltransferase (decarboxylating), EC 2.3.1.41
   5-methyl-hexanoyl-ACP + proton + Malonyl-[acyl-carrier protein] → 7-methyl-3-oxo-octanoyl-ACP + acyl carrier protein + Carbon dioxide  (cytosol)
   Genes: (KOW_RS16565 or KOW_RS05515) and (KOW_RS15125 or KOW_RS05520)

8. 7-methyl-3-oxo-octanoyl-ACPNADP+ oxidoreductase, EC 1.1.1.100
   7-methyl-3-oxo-octanoyl-ACP + proton + Nicotinamide adenine dinucleotide phosphate - reduced ⇌ 7-methyl-3-hydroxy-octanoyl-ACP + Nicotinamide adenine dinucleotide phosphate  (cytosol)
   Genes: KOW_RS25885 or KOW_RS11790 or KOW_RS17425 or KOW_RS08060 or KOW_RS19430 or KOW_RS05125 or KOW_RS23160 or KOW_RS09830 or KOW_RS09395

9. 7-methyl-3-hydroxy-octanoyl-ACP hydro-lyase, EC 4.2.1.59
   7-methyl-3-hydroxy-octanoyl-ACP → 7-methyl-trans-oct-2-enoyl-ACP + Water  (cytosol)

10. 7-methyl-trans-oct-2-enoyl-ACPNAD+ oxidoreductase (A-specific), EC 1.3.1.9
   7-methyl-trans-oct-2-enoyl-ACP + proton + Nicotinamide adenine dinucleotide - reduced → 7-methyl-octanoyl-ACP + Nicotinamide adenine dinucleotide  (cytosol)
   Genes: KOW_RS05690

11. 7-methyl-octanoyl-ACPmalonyl-[acyl-carrier-protein] C-acyltransferase (decarboxylating), EC 2.3.1.41
   7-methyl-octanoyl-ACP + proton + Malonyl-[acyl-carrier protein] → 9-methyl-3-oxo-decanoyl-ACP + acyl carrier protein + Carbon dioxide  (cytosol)
   Genes: (KOW_RS15125 or KOW_RS05520) and (KOW_RS05515 or KOW_RS16565)

12. 9-methyl-3-oxo-decanoyl-ACPNADP+ oxidoreductase, EC 1.1.1.100
   9-methyl-3-oxo-decanoyl-ACP + proton + Nicotinamide adenine dinucleotide phosphate - reduced ⇌ 9-methyl-3-hydroxy-decanoyl-ACP + Nicotinamide adenine dinucleotide phosphate  (cytosol)
   Genes: KOW_RS19430 or KOW_RS08060 or KOW_RS11790 or KOW_RS25885 or KOW_RS17425 or KOW_RS09830 or KOW_RS09395 or KOW_RS05125 or KOW_RS23160

13. 9-methyl-3-hydroxy-decanoyl-ACP hydro-lyase, EC 4.2.1.59
   9-methyl-3-hydroxy-decanoyl-ACP → 9-methyl-trans-dec-2-enoyl-ACP + Water  (cytosol)

14. 9-methyl-trans-dec-2-enoyl-ACPNAD+ oxidoreductase (A-specific), EC 1.3.1.9
   9-methyl-trans-dec-2-enoyl-ACP + proton + Nicotinamide adenine dinucleotide - reduced → 9-methyl-decanoyl-ACP + Nicotinamide adenine dinucleotide  (cytosol)
   Genes: KOW_RS05690

15. 9-methyl-decanoyl-ACPmalonyl-[acyl-carrier-protein] C-acyltransferase (decarboxylating), EC 2.3.1.41
   9-methyl-decanoyl-ACP + proton + Malonyl-[acyl-carrier protein] → 11-methyl-3-oxo-dodecanoyl-ACP + acyl carrier protein + Carbon dioxide  (cytosol)
   Genes: (KOW_RS05520 or KOW_RS15125) and (KOW_RS05515 or KOW_RS16565)

16. 11-methyl-3-oxo-dodecanoyl-ACPNADP+ oxidoreductase, EC 1.1.1.100
   11-methyl-3-oxo-dodecanoyl-ACP + proton + Nicotinamide adenine dinucleotide phosphate - reduced ⇌ 11-methyl-3-hydroxy-dodecanoyl-ACP + Nicotinamide adenine dinucleotide phosphate  (cytosol)
   Genes: KOW_RS08060 or KOW_RS19430 or KOW_RS25885 or KOW_RS11790 or KOW_RS17425 or KOW_RS09395 or KOW_RS09830 or KOW_RS05125 or KOW_RS23160

17. 11-methyl-3-hydroxy-dodecanoyl-ACP hydro-lyase, EC 4.2.1.59
   11-methyl-3-hydroxy-dodecanoyl-ACP → 11-methyl-trans-dodec-2-enoyl-ACP + Water  (cytosol)

18. 11-methyl-trans-dodec-2-enoyl-ACPNAD+ oxidoreductase (A-specific), EC 1.3.1.9
   11-methyl-trans-dodec-2-enoyl-ACP + proton + Nicotinamide adenine dinucleotide - reduced → 11-methyl-dodecanoyl-ACP + Nicotinamide adenine dinucleotide  (cytosol)
   Genes: KOW_RS05690

19. 11-methyl-dodecanoyl-ACPmalonyl-[acyl-carrier-protein] C-acyltransferase (decarboxylating), EC 2.3.1.41
   11-methyl-dodecanoyl-ACP + proton + Malonyl-[acyl-carrier protein] → 13-methyl-3-oxo-tetra-decanoyl-ACP + acyl carrier protein + Carbon dioxide  (cytosol)
   Genes: (KOW_RS15125 or KOW_RS05520) and (KOW_RS05515 or KOW_RS16565)

20. 13-methyl-3-oxo-tetra-decanoyl-ACPNADP+ oxidoreductase, EC 1.1.1.100
   13-methyl-3-oxo-tetra-decanoyl-ACP + proton + Nicotinamide adenine dinucleotide phosphate - reduced ⇌ 13-methyl-3-hydroxy-tetra-decanoyl-ACP + Nicotinamide adenine dinucleotide phosphate  (cytosol)
   Genes: KOW_RS05125 or KOW_RS23160 or KOW_RS09395 or KOW_RS09830 or KOW_RS11790 or KOW_RS25885 or KOW_RS17425 or KOW_RS19430 or KOW_RS08060

21. 13-methyl-3-hydroxy-tetra-decanoyl-ACP hydro-lyase, EC 4.2.1.59
   13-methyl-3-hydroxy-tetra-decanoyl-ACP → 13-methyl-trans-tetra-dec-2-enoyl-ACP + Water  (cytosol)

22. 13-methyl-trans-tetra-dec-2-enoyl-ACPNAD+ oxidoreductase (A-specific), EC 1.3.1.9
   13-methyl-trans-tetra-dec-2-enoyl-ACP + proton + Nicotinamide adenine dinucleotide - reduced → 13-methyl-tetra-decanoyl-ACP + Nicotinamide adenine dinucleotide  (cytosol)
   Genes: KOW_RS05690

23. 13-methyl-tetra-decanoyl-ACPmalonyl-[acyl-carrier-protein] C-acyltransferase (decarboxylating), EC 2.3.1.41
   13-methyl-tetra-decanoyl-ACP + proton + Malonyl-[acyl-carrier protein] → 15-methyl-3-oxo-hexa-decanoyl-ACP + acyl carrier protein + Carbon dioxide  (cytosol)
   Genes: (KOW_RS16565 or KOW_RS05515) and (KOW_RS15125 or KOW_RS05520)

24. 15-methyl-3-oxo-hexa-decanoyl-ACPNADP+ oxidoreductase, EC 1.1.1.100
   15-methyl-3-oxo-hexa-decanoyl-ACP + proton + Nicotinamide adenine dinucleotide phosphate - reduced ⇌ 15-methyl-3-hydroxy-hexa-decanoyl-ACP + Nicotinamide adenine dinucleotide phosphate  (cytosol)
   Genes: KOW_RS19430 or KOW_RS08060 or KOW_RS17425 or KOW_RS11790 or KOW_RS25885 or KOW_RS09395 or KOW_RS09830 or KOW_RS23160 or KOW_RS05125

25. 15-methyl-3-hydroxy-hexa-decanoyl-ACP hydro-lyase, EC 4.2.1.59
   15-methyl-3-hydroxy-hexa-decanoyl-ACP → 15-methyl-trans-hexa-dec-2-enoyl-ACP + Water  (cytosol)

26. 15-methyl-trans-hexa-dec-2-enoyl-ACPNAD+ oxidoreductase (A-specific), EC 1.3.1.9
   15-methyl-trans-hexa-dec-2-enoyl-ACP + proton + Nicotinamide adenine dinucleotide - reduced → 15-methyl-hexa-decanoyl-ACP + Nicotinamide adenine dinucleotide  (cytosol)
   Genes: KOW_RS05690

27. 4-methyl-3-oxo-hexanoyl-ACPmalonyl-[acyl-carrier-protein] C-acyltransferase (decarboxylating), EC 2.3.1.41
   2-methylbutanoyl-ACP,2-methylbutyryl-ACP + proton + Malonyl-[acyl-carrier protein] → 4-methyl-3-oxo-hexanoyl-ACP + acyl carrier protein + Carbon dioxide  (cytosol)
   Genes: (KOW_RS16565 or KOW_RS05515) and (KOW_RS15125 or KOW_RS05520)

28. 4-methyl-3-oxo-hexanoyl-ACPNADP+ oxidoreductase, EC 1.1.1.100
   4-methyl-3-oxo-hexanoyl-ACP + proton + Nicotinamide adenine dinucleotide phosphate - reduced ⇌ 4-methyl-3-hydroxy-hexanoyl-ACP + Nicotinamide adenine dinucleotide phosphate  (cytosol)
   Genes: KOW_RS23160 or KOW_RS05125 or KOW_RS09830 or KOW_RS09395 or KOW_RS17425 or KOW_RS25885 or KOW_RS11790 or KOW_RS19430 or KOW_RS08060

29. 4-methyl-3-hydroxy-hexanoyl-ACP hydro-lyase, EC 4.2.1.59
   4-methyl-3-hydroxy-hexanoyl-ACP → 4-methyl-trans-hex-2-enoyl-ACP + Water  (cytosol)

30. 4-methyl-trans-hex-2-enoyl-ACPNAD+ oxidoreductase (A-specific), EC 1.3.1.9
   4-methyl-trans-hex-2-enoyl-ACP + proton + Nicotinamide adenine dinucleotide - reduced → 4-methyl-hexanoyl-ACP + Nicotinamide adenine dinucleotide  (cytosol)
   Genes: KOW_RS05690

31. 4-methyl-hexanoyl-ACPmalonyl-[acyl-carrier-protein] C-acyltransferase (decarboxylating), EC 2.3.1.41
   4-methyl-hexanoyl-ACP + proton + Malonyl-[acyl-carrier protein] → 6-methyl-3-oxo-octanoyl-ACP + acyl carrier protein + Carbon dioxide  (cytosol)
   Genes: (KOW_RS16565 or KOW_RS05515) and (KOW_RS05520 or KOW_RS15125)

32. 6-methyl-3-oxo-octanoyl-ACPNADP+ oxidoreductase, EC 1.1.1.100
   6-methyl-3-oxo-octanoyl-ACP + proton + Nicotinamide adenine dinucleotide phosphate - reduced ⇌ 6-methyl-3-hydroxy-octanoyl-ACP + Nicotinamide adenine dinucleotide phosphate  (cytosol)
   Genes: KOW_RS08060 or KOW_RS19430 or KOW_RS17425 or KOW_RS11790 or KOW_RS25885 or KOW_RS09395 or KOW_RS09830 or KOW_RS23160 or KOW_RS05125

33. 6-methyl-3-hydroxy-octanoyl-ACP hydro-lyase, EC 4.2.1.59
   6-methyl-3-hydroxy-octanoyl-ACP → 6-methyl-trans-oct-2-enoyl-ACP + Water  (cytosol)

34. 6-methyl-trans-oct-2-enoyl-ACPNAD+ oxidoreductase (A-specific), EC 1.3.1.9
   6-methyl-trans-oct-2-enoyl-ACP + proton + Nicotinamide adenine dinucleotide - reduced → 6-methyl-octanoyl-ACP + Nicotinamide adenine dinucleotide  (cytosol)
   Genes: KOW_RS05690

35. 6-methyl-octanoyl-ACPmalonyl-[acyl-carrier-protein] C-acyltransferase (decarboxylating), EC 2.3.1.41
   6-methyl-octanoyl-ACP + proton + Malonyl-[acyl-carrier protein] → 8-methyl-3-oxo-decanoyl-ACP + acyl carrier protein + Carbon dioxide  (cytosol)
   Genes: (KOW_RS15125 or KOW_RS05520) and (KOW_RS16565 or KOW_RS05515)

36. 8-methyl-3-oxo-decanoyl-ACPNADP+ oxidoreductase, EC 1.1.1.100
   8-methyl-3-oxo-decanoyl-ACP + proton + Nicotinamide adenine dinucleotide phosphate - reduced ⇌ 8-methyl-3-hydroxy-decanoyl-ACP + Nicotinamide adenine dinucleotide phosphate  (cytosol)
   Genes: KOW_RS25885 or KOW_RS11790 or KOW_RS17425 or KOW_RS19430 or KOW_RS08060 or KOW_RS05125 or KOW_RS23160 or KOW_RS09830 or KOW_RS09395

37. 8-methyl-3-hydroxy-decanoyl-ACP hydro-lyase, EC 4.2.1.59
   8-methyl-3-hydroxy-decanoyl-ACP → 8-methyl-trans-dec-2-enoyl-ACP + Water  (cytosol)

38. 8-methyl-trans-dec-2-enoyl-ACPNAD+ oxidoreductase (A-specific), EC 1.3.1.9
   8-methyl-trans-dec-2-enoyl-ACP + proton + Nicotinamide adenine dinucleotide - reduced → 8-methyl-decanoyl-ACP + Nicotinamide adenine dinucleotide  (cytosol)
   Genes: KOW_RS05690

39. 8-methyl-decanoyl-ACPmalonyl-[acyl-carrier-protein] C-acyltransferase (decarboxylating), EC 2.3.1.41
   8-methyl-decanoyl-ACP + proton + Malonyl-[acyl-carrier protein] → 10-methyl-3-oxo-dodecanoyl-ACP + acyl carrier protein + Carbon dioxide  (cytosol)
   Genes: (KOW_RS05515 or KOW_RS16565) and (KOW_RS15125 or KOW_RS05520)

40. 10-methyl-3-oxo-dodecanoyl-ACPNADP+ oxidoreductase, EC 1.1.1.100
   10-methyl-3-oxo-dodecanoyl-ACP + proton + Nicotinamide adenine dinucleotide phosphate - reduced ⇌ 10-methyl-3-hydroxy-dodecanoyl-ACP + Nicotinamide adenine dinucleotide phosphate  (cytosol)
   Genes: KOW_RS25885 or KOW_RS11790 or KOW_RS17425 or KOW_RS08060 or KOW_RS19430 or KOW_RS05125 or KOW_RS23160 or KOW_RS09830 or KOW_RS09395

41. 10-methyl-3-hydroxy-dodecanoyl-ACP hydro-lyase, EC 4.2.1.59
   10-methyl-3-hydroxy-dodecanoyl-ACP → 10-methyl-trans-dodec-2-enoyl-ACP + Water  (cytosol)

42. 10-methyl-trans-dodec-2-enoyl-ACPNAD+ oxidoreductase (A-specific), EC 1.3.1.9
   10-methyl-trans-dodec-2-enoyl-ACP + proton + Nicotinamide adenine dinucleotide - reduced → 10-methyl-dodecanoyl-ACP + Nicotinamide adenine dinucleotide  (cytosol)
   Genes: KOW_RS05690

43. 10-methyl-dodecanoyl-ACPmalonyl-[acyl-carrier-protein] C-acyltransferase (decarboxylating), EC 2.3.1.41
   10-methyl-dodecanoyl-ACP + proton + Malonyl-[acyl-carrier protein] → 12-methyl-3-oxo-tetra-decanoyl-ACP + acyl carrier protein + Carbon dioxide  (cytosol)
   Genes: (KOW_RS16565 or KOW_RS05515) and (KOW_RS05520 or KOW_RS15125)

44. 12-methyl-3-oxo-tetra-decanoyl-ACPNADP+ oxidoreductase, EC 1.1.1.100
   12-methyl-3-oxo-tetra-decanoyl-ACP + proton + Nicotinamide adenine dinucleotide phosphate - reduced ⇌ 12-methyl-3-hydroxy-tetra-decanoyl-ACP + Nicotinamide adenine dinucleotide phosphate  (cytosol)
   Genes: KOW_RS17425 or KOW_RS11790 or KOW_RS25885 or KOW_RS19430 or KOW_RS08060 or KOW_RS23160 or KOW_RS05125 or KOW_RS09830 or KOW_RS09395

45. 12-methyl-3-hydroxy-tetra-decanoyl-ACP hydro-lyase, EC 4.2.1.59
   12-methyl-3-hydroxy-tetra-decanoyl-ACP → 12-methyl-trans-tetra-dec-2-enoyl-ACP + Water  (cytosol)

46. 12-methyl-trans-tetra-dec-2-enoyl-ACPNAD+ oxidoreductase (A-specific), EC 1.3.1.9
   12-methyl-trans-tetra-dec-2-enoyl-ACP + proton + Nicotinamide adenine dinucleotide - reduced → 12-methyl-tetra-decanoyl-ACP + Nicotinamide adenine dinucleotide  (cytosol)
   Genes: KOW_RS05690

47. 12-methyl-tetra-decanoyl-ACPmalonyl-[acyl-carrier-protein] C-acyltransferase (decarboxylating), EC 2.3.1.41
   12-methyl-tetra-decanoyl-ACP + proton + Malonyl-[acyl-carrier protein] → 14-methyl-3-oxo-hexa-decanoyl-ACP + acyl carrier protein + Carbon dioxide  (cytosol)
   Genes: (KOW_RS16565 or KOW_RS05515) and (KOW_RS05520 or KOW_RS15125)

48. 14-methyl-3-oxo-hexa-decanoyl-ACPNADP+ oxidoreductase, EC 1.1.1.100
   14-methyl-3-oxo-hexa-decanoyl-ACP + proton + Nicotinamide adenine dinucleotide phosphate - reduced ⇌ 14-methyl-3-hydroxy-hexa-decanoyl-ACP + Nicotinamide adenine dinucleotide phosphate  (cytosol)
   Genes: KOW_RS09830 or KOW_RS09395 or KOW_RS05125 or KOW_RS23160 or KOW_RS19430 or KOW_RS08060 or KOW_RS25885 or KOW_RS11790 or KOW_RS17425

49. 14-methyl-3-hydroxy-hexa-decanoyl-ACP hydro-lyase, EC 4.2.1.59
   14-methyl-3-hydroxy-hexa-decanoyl-ACP → 14-methyl-trans-hexa-dec-2-enoyl-ACP + Water  (cytosol)

50. 14-methyl-trans-hexa-dec-2-enoyl-ACPNAD+ oxidoreductase (A-specific), EC 1.3.1.9
   14-methyl-trans-hexa-dec-2-enoyl-ACP + proton + Nicotinamide adenine dinucleotide - reduced → 14-methyl-hexa-decanoyl-ACP + Nicotinamide adenine dinucleotide  (cytosol)
   Genes: KOW_RS05690

51. 10-methyl-trans-undec-2-enoyl-ACPNAD+ oxidoreductase (A-specific), EC 1.3.1.9
   10-methyl-trans-undec-2-enoyl-ACP + proton + Nicotinamide adenine dinucleotide - reduced → 10-methyl-undecanoyl-ACP + Nicotinamide adenine dinucleotide  (cytosol)
   Genes: KOW_RS05690

52. 10-methyl-undecanoyl-ACPmalonyl-[acyl-carrier-protein] C-acyltransferase (decarboxylating), EC 2.3.1.41
   10-methyl-undecanoyl-ACP + proton + Malonyl-[acyl-carrier protein] → 12-methyl-3-oxo-tridecanoyl-ACP + acyl carrier protein + Carbon dioxide  (cytosol)
   Genes: (KOW_RS05515 or KOW_RS16565) and (KOW_RS05520 or KOW_RS15125)

53. 12-methyl-3-oxo-tridecanoyl-ACPNADP+ oxidoreductase, EC 1.1.1.100
   12-methyl-3-oxo-tridecanoyl-ACP + proton + Nicotinamide adenine dinucleotide phosphate - reduced ⇌ 12-methyl-3-hydroxy-tridecanoyl-ACP + Nicotinamide adenine dinucleotide phosphate  (cytosol)
   Genes: KOW_RS09830 or KOW_RS09395 or KOW_RS05125 or KOW_RS23160 or KOW_RS19430 or KOW_RS08060 or KOW_RS11790 or KOW_RS25885 or KOW_RS17425

54. 12-methyl-trans-tridec-2-enoyl-ACPNAD+ oxidoreductase (A-specific), EC 1.3.1.9
   12-methyl-trans-tridec-2-enoyl-ACP + proton + Nicotinamide adenine dinucleotide - reduced → 12-methyl-tridecanoyl-ACP + Nicotinamide adenine dinucleotide  (cytosol)
   Genes: KOW_RS05690

55. 12-methyl-tridecanoyl-ACPmalonyl-[acyl-carrier-protein] C-acyltransferase (decarboxylating), EC 2.3.1.41
   12-methyl-tridecanoyl-ACP + proton + Malonyl-[acyl-carrier protein] → 14-methyl-3-oxo-pentadecanoyl-ACP + acyl carrier protein + Carbon dioxide  (cytosol)
   Genes: (KOW_RS05515 or KOW_RS16565) and (KOW_RS15125 or KOW_RS05520)

56. 14-methyl-3-oxo-pentadecanoyl-ACPNADP+ oxidoreductase, EC 1.1.1.100
   14-methyl-3-oxo-pentadecanoyl-ACP + proton + Nicotinamide adenine dinucleotide phosphate - reduced ⇌ 14-methyl-3-hydroxy-pentadecanoyl-ACP + Nicotinamide adenine dinucleotide phosphate  (cytosol)
   Genes: KOW_RS08060 or KOW_RS19430 or KOW_RS11790 or KOW_RS25885 or KOW_RS17425 or KOW_RS09830 or KOW_RS09395 or KOW_RS05125 or KOW_RS23160

57. 14-methyl-trans-pentadec-2-enoyl-ACPNAD+ oxidoreductase (A-specific), EC 1.3.1.9
   14-methyl-trans-pentadec-2-enoyl-ACP + proton + Nicotinamide adenine dinucleotide - reduced → 14-methyl-pentadecanoyl-ACP + Nicotinamide adenine dinucleotide  (cytosol)
   Genes: KOW_RS05690

58. 4-methyl-trans-pent-2-enoyl-ACPNAD+ oxidoreductase (A-specific), EC 1.3.1.9
   4-methyl-trans-pent-2-enoyl-ACP + proton + Nicotinamide adenine dinucleotide - reduced → 4-methyl-pentanoyl-ACP + Nicotinamide adenine dinucleotide  (cytosol)
   Genes: KOW_RS05690

59. 4-methyl-pentanoyl-ACPmalonyl-[acyl-carrier-protein] C-acyltransferase (decarboxylating), EC 2.3.1.41
   4-methyl-pentanoyl-ACP + proton + Malonyl-[acyl-carrier protein] → 6-methyl-3-oxo-heptanoyl-ACP + acyl carrier protein + Carbon dioxide  (cytosol)
   Genes: (KOW_RS16565 or KOW_RS05515) and (KOW_RS05520 or KOW_RS15125)

60. 6-methyl-3-oxo-heptanoyl-ACPNADP+ oxidoreductase, EC 1.1.1.100
   6-methyl-3-oxo-heptanoyl-ACP + proton + Nicotinamide adenine dinucleotide phosphate - reduced ⇌ 6-methyl-3-hydroxy-heptanoyl-ACP + Nicotinamide adenine dinucleotide phosphate  (cytosol)
   Genes: KOW_RS08060 or KOW_RS19430 or KOW_RS11790 or KOW_RS25885 or KOW_RS17425 or KOW_RS09830 or KOW_RS09395 or KOW_RS05125 or KOW_RS23160

61. 6-methyl-trans-hept-2-enoyl-ACPNAD+ oxidoreductase (A-specific), EC 1.3.1.9
   6-methyl-trans-hept-2-enoyl-ACP + proton + Nicotinamide adenine dinucleotide - reduced → 6-methyl-heptanoyl-ACP + Nicotinamide adenine dinucleotide  (cytosol)
   Genes: KOW_RS05690

62. 6-methyl-heptanoyl-ACPmalonyl-[acyl-carrier-protein] C-acyltransferase (decarboxylating), EC 2.3.1.41
   6-methyl-heptanoyl-ACP + proton + Malonyl-[acyl-carrier protein] → 8-methyl-3-oxo-nonanoyl-ACP + acyl carrier protein + Carbon dioxide  (cytosol)
   Genes: (KOW_RS05520 or KOW_RS15125) and (KOW_RS05515 or KOW_RS16565)

63. 8-methyl-3-oxo-nonanoyl-ACPNADP+ oxidoreductase, EC 1.1.1.100
   8-methyl-3-oxo-nonanoyl-ACP + proton + Nicotinamide adenine dinucleotide phosphate - reduced ⇌ 8-methyl-3-hydroxy-nonanoyl-ACP + Nicotinamide adenine dinucleotide phosphate  (cytosol)
   Genes: KOW_RS09395 or KOW_RS09830 or KOW_RS23160 or KOW_RS05125 or KOW_RS19430 or KOW_RS08060 or KOW_RS17425 or KOW_RS25885 or KOW_RS11790

64. 8-methyl-trans-non-2-enoyl-ACPNAD+ oxidoreductase (A-specific), EC 1.3.1.9
   8-methyl-trans-non-2-enoyl-ACP + proton + Nicotinamide adenine dinucleotide - reduced → 8-methyl-nonanoyl-ACP + Nicotinamide adenine dinucleotide  (cytosol)
   Genes: KOW_RS05690

65. 8-methyl-nonanoyl-ACPmalonyl-[acyl-carrier-protein] C-acyltransferase (decarboxylating), EC 2.3.1.41
   8-methyl-nonanoyl-ACP + proton + Malonyl-[acyl-carrier protein] → 10-methyl-3-oxo-undecanoyl-ACP + acyl carrier protein + Carbon dioxide  (cytosol)
   Genes: (KOW_RS05520 or KOW_RS15125) and (KOW_RS05515 or KOW_RS16565)

Subsystem: Fatty acid synthesis